A KEGG organism pathway
Organism: Streptomyces sp. S1D4-11 (Prokaryotes > Bacteria > Actinomycetota > Streptomyces)
Genes are placed on KEGG's reference pathway by orthology. The organism may not use every step.

[Reaction sequence 1]
(1) L-Aspartate => Iminoaspartate. L-Aspartate + Oxygen <=> Iminoaspartate + Hydrogen peroxide (R00481, EC 1.4.3.16). Catalysed by L-aspartate oxidase: HEP87_30190.
(2) Iminoaspartate => Quinolinate. Quinolinate + 2 H2O + Orthophosphate <=> Iminoaspartate + Glycerone phosphate (R04292, EC 2.5.1.72). Catalysed by quinolinate synthase: nadA (HEP87_16870).
(3) Quinolinate => Nicotinate D-ribonucleotide. Nicotinate D-ribonucleotide + Diphosphate + CO2 <=> Quinolinate + 5-Phospho-alpha-D-ribose 1-diphosphate (R03348, EC 2.4.2.19). Catalysed by nicotinate-nucleotide pyrophosphorylase (carboxylating): nadC (HEP87_30195).
(4) Nicotinate D-ribonucleotide <=> Deamino-NAD+. ATP + Nicotinate D-ribonucleotide <=> Diphosphate + Deamino-NAD+ (R03005, EC 2.7.7.18). Catalysed by nicotinate-nucleotide adenylyltransferase: nadD (HEP87_19925).
(5) Deamino-NAD+ => NAD+. ATP + Deamino-NAD+ + L-Glutamine + H2O <=> AMP + Diphosphate + NAD+ + L-Glutamate (R00257, EC 6.3.5.1). Catalysed by NAD+ synthase (glutamine-hydrolysing): HEP87_17390.

[Further reactions]
  Maleic acid <=> Fumarate (R01087, EC 5.2.1.1). Catalysed by maleate isomerase: HEP87_21440.
  Succinate semialdehyde => Succinate. Succinate semialdehyde + NAD+ + H2O <=> Succinate + NADH + H+ (R00713, EC 1.2.1.16). Catalysed by succinate-semialdehyde dehydrogenase / glutarate-semialdehyde dehydrogenase: HEP87_10285, HEP87_32160, HEP87_51795.
  Succinate semialdehyde => Succinate. Succinate semialdehyde + NADP+ + H2O <=> Succinate + NADPH + H+ (R00714, EC 1.2.1.16, 1.2.1.79). Catalysed by succinate-semialdehyde dehydrogenase / glutarate-semialdehyde dehydrogenase: HEP87_10285, HEP87_32160, HEP87_51795.
  Nicotinate D-ribonucleotide <=> Nicotinate. Nicotinate D-ribonucleotide + Diphosphate + ADP + Orthophosphate <=> Nicotinate + 5-Phospho-alpha-D-ribose 1-diphosphate + ATP + H2O + H+ (R01724, EC 6.3.4.21). Catalysed by nicotinate phosphoribosyltransferase: HEP87_21930.
  Nicotinate D-ribonucleotide => Nicotinate D-ribonucleoside. Nicotinate D-ribonucleotide + H2O <=> Nicotinate D-ribonucleoside + Orthophosphate (R03346, EC 3.1.3.5). Catalysed by 5'-nucleotidase: HEP87_25865; 5'-nucleotidase: HEP87_21580.
  Nicotinate D-ribonucleoside <=> Nicotinate. Nicotinate D-ribonucleoside + Orthophosphate <=> Nicotinate + alpha-D-Ribose 1-phosphate + H+ (R02295, EC 2.4.2.1). Catalysed by purine-nucleoside phosphorylase: HEP87_33055.
  Deamino-NAD+ => Nicotinate D-ribonucleotide. Deamino-NAD+ + H2O <=> AMP + Nicotinate D-ribonucleotide (R03004, EC 3.6.1.22). Catalysed by NAD+ diphosphatase: nudC (HEP87_34460).
  NAD+ => Nicotinamide D-ribonucleotide. NAD+ + H2O <=> AMP + Nicotinamide D-ribonucleotide (R00103, EC 3.6.1.22). Catalysed by NAD+ diphosphatase: nudC.
  Nicotinamide D-ribonucleotide <=> NAD+. ATP + Nicotinamide D-ribonucleotide <=> Diphosphate + NAD+ (R00137, EC 2.7.7.18). Catalysed by nicotinate-nucleotide adenylyltransferase: nadD.
  NAD+ => NADP+. ATP + NAD+ <=> ADP + NADP+ (R00104, EC 2.7.1.23). Catalysed by NAD+ kinase: HEP87_09645.
  NAD+ <=> NADP+. NADPH + NAD+ <=> NADP+ + NADH (R00112, EC 1.6.1.1). Catalysed by NAD(P) transhydrogenase: sthA (HEP87_04610).
  NAD+ => Nicotinamide. NAD+ + Histone N6-acetyl-L-lysine + H2O <=> Nicotinamide + Histone-L-lysine + O-Acetyl-ADP-ribose + H+ (R10633, EC 2.3.1.286). Catalysed by NAD-dependent protein deacetylase/lipoamidase: HEP87_42345.
  NAD+ => Nicotinamide. NAD+ + Protein N6-acetyl-L-lysine + H2O <=> Nicotinamide + Protein lysine + O-Acetyl-ADP-ribose + H+ (R10634, EC 2.3.1.286). Catalysed by NAD-dependent protein deacetylase/lipoamidase: HEP87_42345.
  NAD+ <=> NADP+. NADPH + NAD+ + H+ <=> NADP+ + NADH + H+ (R13176, EC 7.1.1.1). Catalysed by proton-translocating NAD(P)+ transhydrogenase subunit alpha: HEP87_55355; proton-translocating NAD(P)+ transhydrogenase subunit beta: pntB (HEP87_55360).
  Nicotinamide D-ribonucleotide => Nicotinate D-ribonucleotide. Nicotinamide D-ribonucleotide + H2O <=> Nicotinate D-ribonucleotide + Ammonia (R02322, EC 3.5.1.42). Catalysed by nicotinamide-nucleotide amidase: HEP87_37625.
  Nicotinamide D-ribonucleotide => Nicotinamide-beta-riboside. Nicotinamide D-ribonucleotide + H2O <=> Nicotinamide-beta-riboside + Orthophosphate (R02323, EC 3.1.3.5). Catalysed by 5'-nucleotidase: HEP87_25865; 5'-nucleotidase: HEP87_21580.
  Nicotinamide-beta-riboside <=> Nicotinamide. Nicotinamide-beta-riboside + Orthophosphate <=> Nicotinamide + alpha-D-Ribose 1-phosphate (R02294, EC 2.4.2.1). Catalysed by purine-nucleoside phosphorylase: HEP87_33055.

The pathway described above: Nicotinate and nicotinamide metabolism - Streptomyces sp. S1D4-11
KEGG pathway stsd00760
Class: Metabolism > Metabolism of cofactors and vitamins

[Modules complete in this genome]
  NAD biosynthesis, aspartate => quinolinate => NAD (M00115)
